A KEGG organism pathway
Organism: Halomonas sp. BDJS001 (Prokaryotes > Bacteria > other Gammaproteobacteria > Halomonas)
Genes are placed on KEGG's reference pathway by orthology. The organism may not use every step.

Reaction sequence 1:
1) L-Arginine => Agmatine. L-Arginine <=> Agmatine + CO2 (R00566, EC 4.1.1.19). Catalysed by arginine decarboxylase: speA (OM794_17690).
2) Agmatine => Putrescine. Agmatine + H2O <=> Putrescine + Urea (R01157, EC 3.5.3.11). Catalysed by agmatinase: speB (OM794_20345).
3) New starting compound: S-Adenosyl-L-methionine => S-Adenosylmethioninamine. S-Adenosyl-L-methionine + H+ <=> S-Adenosylmethioninamine + CO2 (R00178, EC 4.1.1.50). Catalysed by S-adenosylmethionine decarboxylase: speD (OM794_16190).
4) S-Adenosylmethioninamine + Putrescine => Spermidine. S-Adenosylmethioninamine + Putrescine <=> 5'-Methylthioadenosine + Spermidine (R01920, EC 2.5.1.16). Catalysed by spermidine synthase: speE (OM794_21490).

Reaction sequence 2 (genes listed for only part of it):
1) Putrescine => N-Acetylputrescine. Reaction R01156. No gene is listed for this step.
2) N-Acetylputrescine => N4-Acetylaminobutanal. N-Acetylputrescine + H2O + Oxygen <=> N4-Acetylaminobutanal + Ammonia + Hydrogen peroxide (R04025, EC 1.4.3.4). Catalysed by monoamine oxidase: OM794_04450.
3) N4-Acetylaminobutanal => 4-Acetamidobutanoate. N4-Acetylaminobutanal + NAD+ + H2O <=> 4-Acetamidobutanoate + NADH + H+ (R05050, EC 1.2.1.3). Catalysed by aldehyde dehydrogenase (NAD+): OM794_09650, OM794_19700, OM794_22740.
4) 4-Acetamidobutanoate => 4-Aminobutanoate. Reaction R01987. No gene is listed for this step.

Reaction sequence 3:
1) L-Proline => (S)-1-Pyrroline-5-carboxylate. L-Proline + Quinone <=> (S)-1-Pyrroline-5-carboxylate + Hydroquinone (R01253, EC 1.5.5.2). Catalysed by RHH-type transcriptional regulator, proline utilization regulon repressor / proline dehydrogenase / delta 1-pyrroline-5-carboxylate dehydrogenase: putA (OM794_13385).
2) (S)-1-Pyrroline-5-carboxylate <=> L-Glutamate 5-semialdehyde. L-Glutamate 5-semialdehyde <=> (S)-1-Pyrroline-5-carboxylate + H2O (R03314). Non-enzymatic.
3) L-Glutamate 5-semialdehyde => L-Glutamate. L-Glutamate 5-semialdehyde + NADP+ + H2O <=> L-Glutamate + NADPH + H+ (R13148, EC 1.2.1.88). Catalysed by RHH-type transcriptional regulator, proline utilization regulon repressor / proline dehydrogenase / delta 1-pyrroline-5-carboxylate dehydrogenase: putA.

Reaction sequence 4 (genes listed for only part of it):
1) L-Arginine => N2-Succinyl-L-arginine. Succinyl-CoA + L-Arginine <=> CoA + N2-Succinyl-L-arginine (R00832, EC 2.3.1.109). Catalysed by arginine N-succinyltransferase: astA (OM794_15460), OM794_15465.
2) N2-Succinyl-L-arginine => N2-Succinyl-L-ornithine. N2-Succinyl-L-arginine + 2 H2O <=> N2-Succinyl-L-ornithine + CO2 + 2 Ammonia (R04189, EC 3.5.3.23). Catalysed by succinylarginine dihydrolase: astB (OM794_15450).
3) N2-Succinyl-L-ornithine => N-Succinyl-L-glutamate 5-semialdehyde. Reaction R04217. No gene is listed for this step.
4) N-Succinyl-L-glutamate 5-semialdehyde => N-Succinyl-L-glutamate. N-Succinyl-L-glutamate 5-semialdehyde + NAD+ + H2O <=> N-Succinyl-L-glutamate + NADH + H+ (R05049, EC 1.2.1.71). Catalysed by succinylglutamic semialdehyde dehydrogenase: astD (OM794_15455).
5) N-Succinyl-L-glutamate => L-Glutamate. N-Succinyl-L-glutamate + H2O <=> L-Glutamate + Succinate (R00411, EC 3.5.1.96). Catalysed by succinylglutamate desuccinylase: OM794_14605.

Reaction sequence 5 (genes listed for only part of it):
1) L-Glutamate => L-Glutamyl 5-phosphate. ATP + L-Glutamate <=> ADP + L-Glutamyl 5-phosphate (R00239, EC 2.7.2.11). Catalysed by glutamate 5-kinase: proB (OM794_01620).
2) L-Glutamyl 5-phosphate => L-Glutamate 5-semialdehyde. Reaction R03313. No gene is listed for this step.
3) L-Glutamate 5-semialdehyde <=> (S)-1-Pyrroline-5-carboxylate. L-Glutamate 5-semialdehyde <=> (S)-1-Pyrroline-5-carboxylate + H2O (R03314). Non-enzymatic.
4) (S)-1-Pyrroline-5-carboxylate <=> L-Proline. L-Proline + NADP+ <=> (S)-1-Pyrroline-5-carboxylate + NADPH + H+ (R01251, EC 1.5.1.2). Catalysed by pyrroline-5-carboxylate reductase: proC (OM794_02045).

Further reactions:
gamma-L-Glutamylputrescine => gamma-Glutamyl-gamma-aminobutyraldehyde. gamma-L-Glutamylputrescine + H2O + Oxygen <=> gamma-Glutamyl-gamma-aminobutyraldehyde + Ammonia + Hydrogen peroxide (R07415, EC 1.4.3.-). Catalysed by gamma-glutamylputrescine oxidase: OM794_14875, OM794_19515.
(S)-1-Pyrroline-5-carboxylate <=> L-Proline. L-Proline + NAD+ <=> (S)-1-Pyrroline-5-carboxylate + NADH + H+ (R01248, EC 1.5.1.2). Catalysed by pyrroline-5-carboxylate reductase: proC.
4-Guanidinobutanamide => 4-Guanidinobutanoate. 4-Guanidinobutanamide + H2O <=> 4-Guanidinobutanoate + Ammonia (R03180, EC 3.5.1.4). Catalysed by amidase: OM794_07760, OM794_18780, OM794_22175.
4-Guanidinobutanoate <=> 4-Aminobutanoate. 4-Guanidinobutanoate + H2O <=> 4-Aminobutanoate + Urea (R01990, EC 3.5.3.7). Catalysed by guanidinobutyrase: speB (OM794_18610).
Octopine => L-Arginine. Octopine + H2O + Acceptor <=> L-Arginine + Pyruvate + Reduced acceptor (R12707). Catalysed by octopine oxidase subunit A: OM794_22900; octopine oxidase subunit B: OM794_22910, OM794_22945.
4-Guanidinobutanal => 4-Guanidinobutanoate. 4-Guanidinobutanal + NAD+ + H2O <=> 4-Guanidinobutanoate + NADH + H+ (R03177, EC 1.2.1.54). Catalysed by 4-guanidinobutyraldehyde dehydrogenase / NAD-dependent aldehyde dehydrogenase: OM794_19495.
N-Carbamoylputrescine => Putrescine. N-Carbamoylputrescine + H2O <=> Putrescine + CO2 + Ammonia (R01152, EC 3.5.1.53). Catalysed by N-carbamoylputrescine amidase: OM794_08505.
4-Aminobutyraldehyde => 4-Aminobutanoate. 4-Aminobutyraldehyde + NADP+ + H2O <=> 4-Aminobutanoate + NADPH + H+ (R01986, EC 1.2.1.3). Catalysed by aldehyde dehydrogenase (NAD+): OM794_09650, OM794_19700, OM794_22740.
4-Aminobutyraldehyde => 4-Aminobutanoate. 4-Aminobutyraldehyde + NAD+ + H2O <=> 4-Aminobutanoate + NADH + H+ (R02549, EC 1.2.1.3, 1.2.1.-). Catalysed by aldehyde dehydrogenase (NAD+): OM794_09650, OM794_19700, OM794_22740; 4-guanidinobutyraldehyde dehydrogenase / NAD-dependent aldehyde dehydrogenase: OM794_19495.
Putrescine => N-Acetylputrescine. Acetyl-CoA + Putrescine <=> CoA + N-Acetylputrescine (R01154, EC 2.3.1.57). Catalysed by diamine N-acetyltransferase: speG (OM794_04755).
Putrescine => 4-Aminobutyraldehyde. Putrescine + Pyruvate <=> 4-Aminobutyraldehyde + L-Alanine (R08714, EC 2.6.1.113). Catalysed by putrescine---pyruvate transaminase: OM794_19500.
Creatinine <=> Creatine. Creatinine + H2O <=> Creatine (R01884, EC 3.5.2.10). Catalysed by creatinine amidohydrolase: OM794_05675.
Creatinine => N-Methylhydantoin. Creatinine + H2O <=> N-Methylhydantoin + Ammonia (R02922, EC 3.5.4.21). Catalysed by cytosine/creatinine deaminase: codA (OM794_19060).
L-Glutamate 5-semialdehyde => L-Glutamate. L-Glutamate 5-semialdehyde + NAD+ + H2O <=> L-Glutamate + NADH + H+ (R00245, EC 1.2.1.88). Catalysed by RHH-type transcriptional regulator, proline utilization regulon repressor / proline dehydrogenase / delta 1-pyrroline-5-carboxylate dehydrogenase: putA.
(S)-1-Pyrroline-5-carboxylate => L-Glutamate. (S)-1-Pyrroline-5-carboxylate + NAD+ + 2 H2O <=> L-Glutamate + NADH + H+ (R00707, EC 1.2.1.88). Catalysed by RHH-type transcriptional regulator, proline utilization regulon repressor / proline dehydrogenase / delta 1-pyrroline-5-carboxylate dehydrogenase: putA.
L-1-Pyrroline-3-hydroxy-5-carboxylate => Hydroxyproline. Hydroxyproline + NAD+ <=> L-1-Pyrroline-3-hydroxy-5-carboxylate + NADH + H+ (R03291, EC 1.5.1.2). Catalysed by pyrroline-5-carboxylate reductase: proC.
L-1-Pyrroline-3-hydroxy-5-carboxylate => Hydroxyproline. Hydroxyproline + NADP+ <=> L-1-Pyrroline-3-hydroxy-5-carboxylate + NADPH + H+ (R03293, EC 1.5.1.2). Catalysed by pyrroline-5-carboxylate reductase: proC.
L-4-Hydroxyglutamate semialdehyde => L-erythro-4-Hydroxyglutamate. L-erythro-4-Hydroxyglutamate + NADH + H+ <=> L-4-Hydroxyglutamate semialdehyde + NAD+ + H2O (R05051, EC 1.2.1.88). Catalysed by RHH-type transcriptional regulator, proline utilization regulon repressor / proline dehydrogenase / delta 1-pyrroline-5-carboxylate dehydrogenase: putA.
L-erythro-4-Hydroxyglutamate => (4R)-4-Hydroxy-2-oxoglutarate. L-erythro-4-Hydroxyglutamate + 2-Oxoglutarate <=> (4R)-4-Hydroxy-2-oxoglutarate + L-Glutamate (R05052, EC 2.6.1.1). Catalysed by aspartate aminotransferase: OM794_12135.
L-1-Pyrroline-3-hydroxy-5-carboxylate => L-erythro-4-Hydroxyglutamate. L-1-Pyrroline-3-hydroxy-5-carboxylate + NAD+ + 2 H2O <=> L-erythro-4-Hydroxyglutamate + NADH + H+ (R04444, EC 1.2.1.88). Catalysed by RHH-type transcriptional regulator, proline utilization regulon repressor / proline dehydrogenase / delta 1-pyrroline-5-carboxylate dehydrogenase: putA.
L-1-Pyrroline-3-hydroxy-5-carboxylate => L-erythro-4-Hydroxyglutamate. L-1-Pyrroline-3-hydroxy-5-carboxylate + NADP+ + 2 H2O <=> L-erythro-4-Hydroxyglutamate + NADPH + H+ (R04445, EC 1.2.1.88). Catalysed by RHH-type transcriptional regulator, proline utilization regulon repressor / proline dehydrogenase / delta 1-pyrroline-5-carboxylate dehydrogenase: putA.
Peptide => L-Proline. Peptide + H2O <=> L-Proline + Peptide (R00135, EC 3.4.11.5). Catalysed by proline iminopeptidase: pip (OM794_04200).

Name of this pathway: Arginine and proline metabolism - Halomonas sp. BDJS001
KEGG pathway habd00330
Class: Metabolism > Amino acid metabolism

Modules complete in this genome:
Polyamine biosynthesis, arginine => agmatine => putrescine => spermidine (M00133)
GABA biosynthesis, eukaryotes, putrescine => GABA (M00135)
Proline degradation, proline => glutamate (M00970)
